Path2Models BMID000000141252: Terpenoid backbone biosynthesis
Organism: Clostridium novyi (strain NT)
17 reactions and 21 genes.
The model assigns no subsystems; reactions are grouped by the KEGG pathway of their KEGG reaction, so a group may be only a fragment of its pathway. Arrows are two-way because the pipeline did not curate directions.

reaction | equation | compartment | EC | gene rule | PMID
MNXR341_i: Acetyl-CoA:acetyl-CoA C-acetyltransferase | CoA + acetoacetyl-CoA(4-) <-> 2 acetyl-CoA(4-) | intracellular | 2.3.1.16, 2.3.1.9 | NT01CX_RS10320 or NT01CX_RS10635 | -
MNXR1819_i: 1-Deoxy-D-xylulose-5-phosphate pyruvate-lyase (carboxylating) | H(+) + pyruvate + D-glyceraldehyde 3-phosphate <-> CO(2) + 1-deoxy-D-xylulose 5-phosphate(2-) | intracellular | 2.2.1.7 | dxs or MetaCyc_GH98_1115_MONOMER | -
MNXR1818_i: 1-Deoxy-D-xylulose-5-phosphate isomeroreductase | H(+) + NADPH + 1-deoxy-D-xylulose 5-phosphate(2-) <-> 2-C-methyl-D-erythritol 4-phosphate(2-) + NADP(+) | intracellular | 1.1.1.267 | dxr or MetaCyc_GH98_1275_MONOMER | -
MNXR3483_i: CTP: 2-C-Methyl-D-erythritol 4-phosphate cytidylyltransferase | H(+) + diphosphate(3-) + 4-CDP-2-C-methyl-D-erythritol(2-) <-> H(+) + 2-C-methyl-D-erythritol 4-phosphate(2-) + CTP(3-) | intracellular | 2.7.7.60 | ispD or MetaCyc_GH98_224_MONOMER | -
MNXR57608_i: dimethyallyl diphosphate:NADP+ oxidoreductase | Dimethylallyl diphosphate + H2O + NADP(+) <-> H(+) + NADPH + 1-hydroxy-2-methyl-2-(E)-butenyl 4-diphosphate | intracellular | 1.17.1.2 | NT01CX_RS06040 or MetaCyc_GH98_1228_MONOMER | -
MNXR57061_i: (E)-4-hydroxy-3-methylbut-2-en-1-yl-diphosphate:oxidized ferredoxin oxidoreductase (hydrating) | H(+) + 2-C-methyl-D-erythritol 2,4-cyclic diphosphate(2-) + 2 reduced ferredoxin <-> 2 oxidized ferredoxin + H2O + 1-hydroxy-2-methyl-2-(E)-butenyl 4-diphosphate | intracellular | 1.17.7.1 | ispG or MetaCyc_GH98_1273_MONOMER | -
MNXR55241_i: R08210 | Dimethylallyl diphosphate + H2O + NAD(+) <-> H(+) + NADH(2-) + 1-hydroxy-2-methyl-2-(E)-butenyl 4-diphosphate | intracellular | 1.17.1.2 | NT01CX_RS06040 | -
MNXR57060_i: isopentenyl-diphosphate:NAD(P)+ oxidoreductase | H2O + NADP(+) + Isopentenyl diphosphate <-> H(+) + NADPH + 1-hydroxy-2-methyl-2-(E)-butenyl 4-diphosphate | intracellular | 1.17.1.2 | NT01CX_RS06040 or MetaCyc_GH98_1228_MONOMER | -
MNXR55660_i: isopentenyl-diphosphate:NAD+ oxidoreductase | H2O + NAD(+) + Isopentenyl diphosphate <-> H(+) + NADH(2-) + 1-hydroxy-2-methyl-2-(E)-butenyl 4-diphosphate | intracellular | 1.17.1.2 | NT01CX_RS06040 | -
MNXR1102_i: ATP:4-(Cytidine 5'-diphospho)-2-C-methyl-D-erythritol 2-phosphotransferase | H(+) + 4-CDP-2-C-methyl-D-erythritol 2-phosphate + ADP <-> 4-CDP-2-C-methyl-D-erythritol(2-) + ATP | intracellular | 2.7.1.148 | ispE or MetaCyc_GH98_2130_MONOMER | -
MNXR3474_i: 2-Phospho-4-(cytidine 5'-diphospho)-2-C-methyl-D-erythritol CMP-lyase (cyclizing) | 4-CDP-2-C-methyl-D-erythritol 2-phosphate <-> 2-C-methyl-D-erythritol 2,4-cyclic diphosphate(2-) + CMP | intracellular | 4.6.1.12 | ispF or MetaCyc_GH98_2300_MONOMER | -
MNXR55657_i: Isopentenyl-diphosphate delta3-delta2-isomerase | Dimethylallyl diphosphate <-> Isopentenyl diphosphate | intracellular | 5.3.3.2 | - | -
MNXR55238_i: GPPSYN-RXN | Dimethylallyl diphosphate + Isopentenyl diphosphate <-> Geranyl diphosphate + diphosphate(3-) | intracellular | 2.5.1.1, 2.5.1.10, 2.5.1.29 | NT01CX_RS05495 | -
MNXR55607_i: Geranyl-diphosphate:isopentenyl-diphosphate geranyltrans-transferase | Geranyl diphosphate + Isopentenyl diphosphate <-> diphosphate(3-) + Farnesyl diphosphate | intracellular | 2.5.1.1, 2.5.1.10, 2.5.1.29 | NT01CX_RS05495 or MetaCyc_GH98_1114_MONOMER | -
MNXR55990_i: (2E,6E)-farnesyl-diphosphate:isopentenyl-diphosphate cistransferase (adding 8 isopentenyl units) | Farnesyl diphosphate + 8 Isopentenyl diphosphate <-> 8 diphosphate(3-) + Undecaprenyl diphosphate | intracellular | 2.5.1.31 | NT01CX_RS06275 or MetaCyc_GH98_1277_MONOMER | -
MNXR55435_i: trans,trans-Farnesyl-diphosphate:isopentenyl-diphosphate farnesyltranstransferase | Farnesyl diphosphate + Isopentenyl diphosphate <-> diphosphate(3-) + Geranylgeranyl diphosphate | intracellular | 2.5.1.29 | NT01CX_RS05495 | -
MNXR57009_i: (2E,6E)-farnesyl-diphosphate:isopentenyl-diphosphate farnesyltranstransferase (adding 4 isopentenyl units) | Farnesyl diphosphate + 4 Isopentenyl diphosphate <-> 4 diphosphate(3-) + all-trans-Heptaprenyl diphosphate | intracellular | 2.5.1.30 | NT01CX_RS11210 | -